1659.4 (emmamglass/Bacterial_Pathogens_GENRE_Database): Lysine biosynthesis
Organism: Actinomyces israelii
11 reactions and 14 genes.
The model file names no subsystems; reactions are grouped by the subsystem or pathway that their identifiers have in BiGG, VMH, KEGG or MetaCyc, so a group may be only a fragment of its pathway.
Identifiers like air:NCTC12972_00651 are KEGG genes, often of other species, which seem to stand in for this genome's matching genes.

- N-Succinyl-L-2,6-diaminopimelate + 2-Oxoglutarate <-> N-Succinyl-L-2-amino-6-oxopimelate + L-Glutamate in the cytosol. N-Succinyl-L-2,6-Diaminoheptanedioate:2-Oxoglutarate Amino-Transferase (EC 2.6.1.17), encoded by air:NCTC12972_00651.
- L-2-Aminoadipate + 2-Oxoglutarate <-> L-Glutamate + 2-Oxoadipate in the cytosol. 2-Aminoadipic Aminotransferase (EC 2.6.1.39), encoded by air:NCTC12972_01909 or kbs:EPA93_02230.
- H2O + Succinyl-CoA + tetrahydrodipicolinate <-> N-Succinyl-L-2-amino-6-oxopimelate + CoA in the cytosol. Succinyl-Coa:2,3,4,5-Tetrahydropyridine-2,6-Dicarboxylate N-Succinyltransferase (EC 2.3.1.117), encoded by air:NCTC12972_00119.
- tetrahydrodipicolinate + NAD <-> Dihydrodipicolinate + NADH + H+ in the cytosol. (S)-2,3,4,5-tetrahydropyridine-2,6-dicarboxylate:NAD(P)+ oxidoreductase (EC 1.3.1.26), encoded by air:NCTC12972_01138.
- NADP + tetrahydrodipicolinate <-> NADPH + H+ + Dihydrodipicolinate in the cytosol. (S)-2,3,4,5-tetrahydropyridine-2,6-dicarboxylate:NAD(P)+ oxidoreductase (EC 1.3.1.26), encoded by air:NCTC12972_01138.
- N-Succinyl-L-2,6-diaminopimelate + H2O <-> Succinate + LL-2,6-Diaminopimelate in the cytosol. N-Succinyl-LL-2,6-diaminoheptanedioate amidohydrolase (EC 3.5.1.18), encoded by ssob:DK181_02715.
- LL-2,6-Diaminopimelate <-> meso-2,6-Diaminopimelate in the cytosol. DAPE (EC 5.1.1.7), encoded by air:NCTC12972_00585.
- meso-2,6-Diaminopimelate + H+ -> L-Lysine + CO2 in the cytosol. DAP-decarboxylase (EC 4.1.1.20), encoded by air:NCTC12972_00280 or caer:CSV91_01285.
- H2O + NADP + meso-2,6-Diaminopimelate <-> L-2-Amino-6-oxopimelate + NADPH + NH3 + H+ in the cytosol. meso-2,6-diaminoheptanedioate:NADP+ oxidoreductase (deaminating) (EC 1.4.1.16), encoded by air:NCTC12972_00086.
- ATP + meso-2,6-Diaminopimelate + UDP-N-acetylmuramoyl-L-alanyl-D-glutamate -> UDP-N-acetylmuramoyl-L-alanyl-D-gamma-glutamyl-meso-2-6-diaminopimelate + ADP + Phosphate + H+ in the cytosol. Udp-N-Acetylmuramoyl-L-Alanyl-D-Glutamate:(L)-Meso-2,6-Diaminoheptanedioate Gamma-Ligase (Adp-Forming) (EC 6.3.2.13), encoded by air:NCTC12972_00606.
- Ala-Ala + UDP-N-acetylmuramoyl-L-alanyl-D-gamma-glutamyl-meso-2-6-diaminopimelate + ATP <-> ADP + Phosphate + H+ + UDP-N-acetylmuramoyl-L-alanyl-D-glutamyl-6-carboxy-L-lysyl-D-alanyl- D-alanine in the cytosol. UDP-N-acetylmuramoyl-L-alanyl-D-glutamyl-meso-2,6-diaminopimeloyl-D-alanyl-D-alanine synthetase (EC 6.3.2.10, 6.3.2.15), encoded by upv:EJN92_15375 or air:NCTC12972_00607 or hmo:HM1_1592.

Genes: upv:EJN92_15375, air:NCTC12972_00607, hmo:HM1_1592, air:NCTC12972_00280, caer:CSV91_01285, air:NCTC12972_00651, air:NCTC12972_00585, air:NCTC12972_01138, air:NCTC12972_01909, kbs:EPA93_02230, air:NCTC12972_00086, air:NCTC12972_00119, ssob:DK181_02715, air:NCTC12972_00606